Cardiolipin Biosynthesis CL(a-13:0/i-19:0/18:2(9Z,11Z)/i-12:0) (SMP0047519, PW048425)

Organism: Homo sapiens
Category: Disease

Steps
1. NADH + Dihydroxyacetone phosphate + Hydrogen Ion => NAD + Glycerol 3-phosphate; enzyme: Glycerol-3-phosphate dehydrogenase [NAD(+)], cytoplasmic (GPD1)
2. Anteisotridecanoyl-CoA + Glycerol 3-phosphate => Coenzyme A + LPA(a-13:0/0:0); enzyme: Glycerol-3-phosphate acyltransferase 1, mitochondrial (GPAM)
3. LPA(a-13:0/0:0) + Isononadecanoyl-CoA => Coenzyme A + PA(a-13:0/i-19:0); enzyme: 1-acyl-sn-glycerol-3-phosphate acyltransferase epsilon (AGPAT5)
4. Cytidine triphosphate + PA(a-13:0/i-19:0) => CDP-DG(a-13:0/i-19:0) + Pyrophosphate; enzyme: Phosphatidate cytidylyltransferase 2 (CDS2); EC 2.7.7.41
5. CDP-DG(a-13:0/i-19:0) + Glycerol 3-phosphate => Cytidine monophosphate + PGP(a-13:0/i-19:0); enzyme: CDP-diacylglycerol--glycerol-3-phosphate 3-phosphatidyltransferase, mitochondrial (PGS1); EC 2.7.8.5
6. Water + PGP(a-13:0/i-19:0) => PG(a-13:0/i-19:0) + Phosphate; enzyme: Phosphatidylglycerophosphatase and protein-tyrosine phosphatase 1 (PTPMT1)
7. PG(a-13:0/i-19:0) + CDP-DG(18:2(9Z,11Z)/i-12:0) => Cytidine monophosphate + CL(a-13:0/i-19:0/18:2(9Z,11Z)/i-12:0); enzyme: Cardiolipin synthase (CRLS1)

Linked pathways
Glycolysis via Dihydroxyacetone phosphate

Proteins
Phosphatidate cytidylyltransferase 2 (CDS2, O95674); Cardiolipin synthase (CRLS1, Q9UJA2); CDP-diacylglycerol--glycerol-3-phosphate 3-phosphatidyltransferase, mitochondrial (PGS1, Q32NB8); Glycerol-3-phosphate acyltransferase 1, mitochondrial (GPAM, Q9HCL2); Glycerol-3-phosphate dehydrogenase [NAD(+)], cytoplasmic (GPD1, P21695); Phosphatidylglycerophosphatase and protein-tyrosine phosphatase 1 (PTPMT1, Q8WUK0); 1-acyl-sn-glycerol-3-phosphate acyltransferase epsilon (AGPAT5, Q9NUQ2)

Metabolites
Anteisotridecanoyl-CoA; CDP-DG(18:2(9Z,11Z)/i-12:0); CDP-DG(a-13:0/i-19:0); CL(a-13:0/i-19:0/18:2(9Z,11Z)/i-12:0); Coenzyme A; Cytidine monophosphate; Cytidine triphosphate; Dihydroxyacetone phosphate; Glycerol 3-phosphate; Hydrogen Ion; Isononadecanoyl-CoA; LPA(a-13:0/0:0); NAD; NADH; PA(a-13:0/i-19:0); PG(a-13:0/i-19:0); PGP(a-13:0/i-19:0); Phosphate; Pyrophosphate; Water

Summary
Cardiolipin (CL) is an important component of the inner mitochondrial membrane where it constitutes about 20% of the total lipid composition. It is essential for the optimal function of numerous enzymes that are involved in mitochondrial energy metabolism. (Wikipedia) Cardiolipin biosynthesis occurs mainly in the mitochondria, but there also exists an alternative synthesis route for CDP-diacylglycerol that takes place in the endoplasmic reticulum. This second route may supplement this pathway. All membrane-localized enzymes are coloured dark green in the image. First, dihydroxyacetone phosphate (or glycerone phosphate) from glycolysis is used by the cytosolic enzyme glycerol-3-phosphate dehydrogenase [NAD(+)] to synthesize sn-glycerol 3-phosphate. Second, the mitochondrial outer membrane enzyme glycerol-3-phosphate acyltransferase esterifies an acyl-group to the sn-1 position of sn-glycerol 3-phosphate to form 1-acyl-sn-glycerol 3-phosphate (lysophosphatidic acid or LPA). Third, the enzyme 1-acyl-sn-glycerol-3-phosphate acyltransferase converts LPA into phosphatidic acid (PA or 1,2-diacyl-sn-glycerol 3-phosphate) by esterifying an acyl-group to the sn-2 position of the glycerol backbone. PA is then transferred to the inner mitochondrial membrane to continue cardiolipin synthesis. Fourth, magnesium-dependent phosphatidate cytidylyltransferase catalyzes the conversion of PA into CDP-diacylglycerol. Fifth, CDP-diacylglycerol--glycerol-3-phosphate 3-phosphatidyltransferase synthesizes phosphatidylglycerophosphate (PGP). Sixth, phosphatidylglycerophosphatase and protein-tyrosine phosphatase dephosphorylates PGP to form phosphatidylglycerol (PG). Last, cardiolipin synthase catalyzes the synthesis of cardiolipin by transferring a phosphatidyl group from a second CDP-diacylglycerol to PG. It requires a divalent metal cation cofactor. Newly synthesized cardiolipins undergo remodeling, a process carried out by the enzyme tafazzin. A mutated tafazzin gene disrupts this post-synthetic remodeling and causes Barth syndrome (BTHS), an X-linked human disease (PMID: 16973164). BTHS patients seem to lack acyl specificity and consequently, many potential cardiolipin species can exist (PMID: 16226238).

References
PMID 16678169, PMID 21173190, PMID 22409430, PMID 18238778, PMID 16460752, PMID 24549054, PMID 7772607, PMID 14702039, PMID 17974005